Metabolic pathways - Archaeon GW2011_AR10 (part 1 of 2)
KEGG pathway agw01100
Organism: Archaeon GW2011_AR10 (Prokaryotes > Archaea > unclassified Archaea)
Projected from a reference pathway through KEGG orthologs, so not all of it need apply to this organism.
Class: Pathway map

## Shikimate pathway, phosphoenolpyruvate + erythrose-4P => chorismate (module M00022, complete in this genome)
(1) Phosphoenolpyruvate + D-Erythrose 4-phosphate <=> 2-Dehydro-3-deoxy-D-arabino-heptonate 7-phosphate. Phosphoenolpyruvate + D-Erythrose 4-phosphate + H2O <=> 2-Dehydro-3-deoxy-D-arabino-heptonate 7-phosphate + Orthophosphate (R01826, EC 2.5.1.54). Catalysed by 3-deoxy-7-phosphoheptulonate synthase: QT03_C0001G0406.
(2) 2-Dehydro-3-deoxy-D-arabino-heptonate 7-phosphate <=> 3-Dehydroquinate. 2-Dehydro-3-deoxy-D-arabino-heptonate 7-phosphate <=> 3-Dehydroquinate + Orthophosphate (R03083, EC 4.2.3.4). Catalysed by 3-dehydroquinate synthase: QT03_C0001G0417.
(3) 3-Dehydroquinate <=> 3-Dehydroshikimate. 3-Dehydroquinate <=> 3-Dehydroshikimate + H2O (R03084, EC 4.2.1.10). Catalysed by 3-dehydroquinate dehydratase I: QT03_C0001G0418.
(4) 3-Dehydroshikimate <=> Shikimate. Shikimate + NADP+ <=> 3-Dehydroshikimate + NADPH + H+ (R02413, EC 1.1.1.25). Catalysed by shikimate dehydrogenase: QT03_C0001G0419.
(5) Shikimate <=> Shikimate 3-phosphate. ATP + Shikimate <=> ADP + Shikimate 3-phosphate (R02412, EC 2.7.1.71). Catalysed by shikimate kinase: QT03_C0001G0416.
(6) Shikimate 3-phosphate <=> 5-O-(1-Carboxyvinyl)-3-phosphoshikimate. Phosphoenolpyruvate + Shikimate 3-phosphate <=> Orthophosphate + 5-O-(1-Carboxyvinyl)-3-phosphoshikimate (R03460, EC 2.5.1.19). Catalysed by 3-phosphoshikimate 1-carboxyvinyltransferase: aroA (QT03_C0001G0415).
(7) 5-O-(1-Carboxyvinyl)-3-phosphoshikimate <=> Chorismate. 5-O-(1-Carboxyvinyl)-3-phosphoshikimate <=> Chorismate + Orthophosphate (R01714, EC 4.2.3.5). Catalysed by chorismate synthase: aroC (QT03_C0001G0420).

## Tryptophan biosynthesis, chorismate => tryptophan (module M00023, complete in this genome)
(1) Chorismate <=> Anthranilate. Chorismate + Ammonia <=> Anthranilate + Pyruvate + H2O (R00985, EC 4.1.3.27). Catalysed by anthranilate synthase component I: QT03_C0001G0409; anthranilate synthase component II: QT03_C0001G0410. Alternatively: Chorismate + L-Glutamine <=> Anthranilate + Pyruvate + L-Glutamate (R00986, EC 4.1.3.27). Catalysed by anthranilate synthase component I: QT03_C0001G0409; anthranilate synthase component II: QT03_C0001G0410.
(2) Anthranilate <=> N-(5-Phospho-D-ribosyl)anthranilate. N-(5-Phospho-D-ribosyl)anthranilate + Diphosphate <=> Anthranilate + 5-Phospho-alpha-D-ribose 1-diphosphate (R01073, EC 2.4.2.18). Catalysed by anthranilate phosphoribosyltransferase: QT03_C0001G0411.
(3) N-(5-Phospho-D-ribosyl)anthranilate <=> 1-(2-Carboxyphenylamino)-1-deoxy-D-ribulose 5-phosphate (R03509, EC 5.3.1.24). Catalysed by indole-3-glycerol phosphate synthase / phosphoribosylanthranilate isomerase: QT03_C0001G0412.
(4) 1-(2-Carboxyphenylamino)-1-deoxy-D-ribulose 5-phosphate <=> Indoleglycerol phosphate. 1-(2-Carboxyphenylamino)-1-deoxy-D-ribulose 5-phosphate <=> Indoleglycerol phosphate + CO2 + H2O (R03508, EC 4.1.1.48). Catalysed by indole-3-glycerol phosphate synthase / phosphoribosylanthranilate isomerase: QT03_C0001G0412.
(5) Indoleglycerol phosphate <=> L-Tryptophan. L-Serine + Indoleglycerol phosphate <=> L-Tryptophan + D-Glyceraldehyde 3-phosphate + H2O (R02722, EC 4.2.1.20). Catalysed by tryptophan synthase alpha chain: trpA (QT03_C0001G0414); tryptophan synthase beta chain: QT03_C0001G0413.

## De novo pyrimidine biosynthesis, glutamine (+ PRPP) => UMP (module M00051, complete in this genome)
(1) L-Glutamine <=> Carbamoyl phosphate. 2 ATP + L-Glutamine + HCO3- + H2O <=> 2 ADP + Orthophosphate + L-Glutamate + Carbamoyl phosphate (R00575, EC 6.3.5.5). Catalysed by carbamoyl-phosphate synthase large subunit: carB (QT03_C0001G0423); carbamoyl-phosphate synthase small subunit: carA (QT03_C0001G0424).
(2) Carbamoyl phosphate <=> N-Carbamoyl-L-aspartate. Carbamoyl phosphate + L-Aspartate <=> Orthophosphate + N-Carbamoyl-L-aspartate (R01397, EC 2.1.3.2). Catalysed by aspartate carbamoyltransferase catalytic subunit: QT03_C0001G0507; aspartate carbamoyltransferase regulatory subunit: QT03_C0001G0508.
(3) N-Carbamoyl-L-aspartate <=> (S)-Dihydroorotate. (S)-Dihydroorotate + H2O <=> N-Carbamoyl-L-aspartate (R01993, EC 3.5.2.3). Catalysed by dihydroorotase: QT03_C0001G0511.
(4) (S)-Dihydroorotate <=> Orotate. (S)-Dihydroorotate + NAD+ <=> Orotate + H+ + NADH (R01869, EC 1.3.1.14). Catalysed by dihydroorotate dehydrogenase electron transfer subunit: QT03_C0001G0510; dihydroorotate dehydrogenase (NAD+) catalytic subunit: QT03_C0001G0509.
(5) Orotate + 5-Phospho-alpha-D-ribose 1-diphosphate <=> Orotidine 5'-phosphate. Orotidine 5'-phosphate + Diphosphate <=> Orotate + 5-Phospho-alpha-D-ribose 1-diphosphate (R01870, EC 2.4.2.10). Catalysed by orotate phosphoribosyltransferase: QT03_C0001G0512.
(6) Orotidine 5'-phosphate <=> UMP. Orotidine 5'-phosphate <=> UMP + CO2 (R00965, EC 4.1.1.23). Catalysed by orotidine-5'-phosphate decarboxylase: QT03_C0001G0513.

## Pyrimidine ribonucleotide biosynthesis, UMP => UDP/UTP,CDP/CTP (module M00052, complete in this genome)
(1) UMP <=> UDP. ATP + UMP <=> ADP + UDP (R00158, EC 2.7.4.22). Catalysed by uridylate kinase: QT03_C0001G1297.
(2) UDP <=> UTP. ATP + UDP <=> ADP + UTP (R00156, EC 2.7.4.6). Catalysed by nucleoside-diphosphate kinase: QT03_C0001G0898.
(3) UTP <=> CTP. ATP + UTP + Ammonia <=> ADP + Orthophosphate + CTP (R00571, EC 6.3.4.2). Catalysed by CTP synthase: pyrG (QT03_C0001G0249). Alternatively: ATP + UTP + L-Glutamine + H2O <=> ADP + Orthophosphate + CTP + L-Glutamate (R00573, EC 6.3.4.2). Catalysed by CTP synthase: pyrG.
(4) CTP <=> CDP. ATP + CDP <=> ADP + CTP (R00570, EC 2.7.4.6). Catalysed by nucleoside-diphosphate kinase: QT03_C0001G0898.

## Pentose phosphate pathway, non-oxidative phase, fructose-6P => ribose-5P (module M00007, complete in this genome)
(1) D-Fructose 6-phosphate + D-Glyceraldehyde 3-phosphate <=> D-Erythrose 4-phosphate + D-Xylulose 5-phosphate (R01067, EC 2.2.1.1). Catalysed by transketolase: QT03_C0001G0404, QT03_C0001G0405.
(2) D-Erythrose 4-phosphate + D-Fructose 6-phosphate <=> Sedoheptulose 7-phosphate + D-Glyceraldehyde 3-phosphate. Sedoheptulose 7-phosphate + D-Glyceraldehyde 3-phosphate <=> D-Erythrose 4-phosphate + D-Fructose 6-phosphate (R08575, EC 2.2.1.2). Catalysed by transaldolase: QT03_C0001G0402.
(3) Sedoheptulose 7-phosphate + D-Glyceraldehyde 3-phosphate <=> D-Ribose 5-phosphate + D-Xylulose 5-phosphate (R01641, EC 2.2.1.1). Catalysed by transketolase: QT03_C0001G0404, QT03_C0001G0405.
(4) D-Xylulose 5-phosphate <=> D-Ribulose 5-phosphate. D-Ribulose 5-phosphate <=> D-Xylulose 5-phosphate (R01529, EC 5.1.3.1). Catalysed by ribulose-phosphate 3-epimerase: QT03_C0001G0230.
(5) D-Ribulose 5-phosphate <=> D-Ribose 5-phosphate. D-Ribose 5-phosphate <=> D-Ribulose 5-phosphate (R01056, EC 5.3.1.6). Catalysed by ribose 5-phosphate isomerase A: QT03_C0001G0770; ribose 5-phosphate isomerase B: rpiB (QT03_C0001G1277).

## Adenine ribonucleotide biosynthesis, IMP => ADP,ATP (module M00049, complete in this genome)
(1) IMP <=> N6-(1,2-Dicarboxyethyl)-AMP. GTP + IMP + L-Aspartate <=> GDP + Orthophosphate + N6-(1,2-Dicarboxyethyl)-AMP (R01135, EC 6.3.4.4). Catalysed by adenylosuccinate synthase: purA (QT03_C0001G0317).
(2) N6-(1,2-Dicarboxyethyl)-AMP <=> AMP. N6-(1,2-Dicarboxyethyl)-AMP <=> Fumarate + AMP (R01083, EC 4.3.2.2). Catalysed by adenylosuccinate lyase: QT03_C0001G0323.
(3) AMP <=> ADP. ATP + AMP <=> 2 ADP (R00127, EC 2.7.4.3). Catalysed by adenylate kinase: QT03_C0001G0340; adenylate kinase: QT03_C0001G0950.
(4) ADP <=> ATP. ATP + NDP <=> ADP + Nucleoside triphosphate (R00331, EC 2.7.4.6). Catalysed by nucleoside-diphosphate kinase: QT03_C0001G0898.

## C1-unit interconversion, prokaryotes (module M00140, complete in this genome)
(1) Tetrahydrofolate <=> 5,10-Methylenetetrahydrofolate. 5,10-Methylenetetrahydrofolate + Glycine + H2O <=> Tetrahydrofolate + L-Serine (R00945, EC 2.1.2.1). Catalysed by glycine hydroxymethyltransferase: glyA (QT03_C0001G0315).
(2) 5,10-Methylenetetrahydrofolate <=> 5,10-Methenyltetrahydrofolate. 5,10-Methylenetetrahydrofolate + NADP+ <=> 5,10-Methenyltetrahydrofolate + NADPH (R01220, EC 1.5.1.5). Catalysed by methylenetetrahydrofolate dehydrogenase (NADP+) / methenyltetrahydrofolate cyclohydrolase: QT03_C0001G0314.
(3) 5,10-Methenyltetrahydrofolate <=> 10-Formyltetrahydrofolate. 5,10-Methenyltetrahydrofolate + H2O <=> 10-Formyltetrahydrofolate + H+ (R01655, EC 3.5.4.9). Catalysed by methylenetetrahydrofolate dehydrogenase (NADP+) / methenyltetrahydrofolate cyclohydrolase: QT03_C0001G0314.
(4) 10-Formyltetrahydrofolate <=> Tetrahydrofolate. Tetrahydrofolate + Formate + ATP <=> ADP + Orthophosphate + 10-Formyltetrahydrofolate (R00943, EC 6.3.4.3). Catalysed by formate--tetrahydrofolate ligase: QT03_C0001G0245.

## UDP-GlcNAc biosynthesis, prokaryotes, Fru-6P => UDP-GlcNAc (module M00909, complete in this genome)
(1) D-Fructose 6-phosphate <=> D-Glucosamine 6-phosphate. L-Glutamine + D-Fructose 6-phosphate <=> L-Glutamate + D-Glucosamine 6-phosphate (R00768, EC 2.6.1.16). Catalysed by glutamine---fructose-6-phosphate transaminase (isomerizing): QT03_C0001G0480.
(2) D-Glucosamine 6-phosphate <=> alpha-D-Glucosamine 1-phosphate. alpha-D-Glucosamine 1-phosphate <=> D-Glucosamine 6-phosphate (R02060, EC 5.4.2.10). Catalysed by phosphoglucosamine mutase: glmM (QT03_C0001G0479).
(3) alpha-D-Glucosamine 1-phosphate <=> N-Acetyl-alpha-D-glucosamine 1-phosphate. Acetyl-CoA + alpha-D-Glucosamine 1-phosphate <=> CoA + N-Acetyl-alpha-D-glucosamine 1-phosphate (R05332, EC 2.3.1.157). Catalysed by UDP-N-acetylglucosamine diphosphorylase / glucose-1-phosphate thymidylyltransferase / UDP-N-acetylgalactosamine diphosphorylase / glucosamine-1-phosphate N-acetyltransferase / galactosamine-1-phosphate N-acetyltransferase: QT03_C0001G0478, QT03_C0001G1263.
(4) N-Acetyl-alpha-D-glucosamine 1-phosphate <=> UDP-N-acetyl-alpha-D-glucosamine. UTP + N-Acetyl-alpha-D-glucosamine 1-phosphate <=> Diphosphate + UDP-N-acetyl-alpha-D-glucosamine (R00416, EC 2.7.7.23). Catalysed by UDP-N-acetylglucosamine diphosphorylase / glucose-1-phosphate thymidylyltransferase / UDP-N-acetylgalactosamine diphosphorylase / glucosamine-1-phosphate N-acetyltransferase / galactosamine-1-phosphate N-acetyltransferase: QT03_C0001G0478, QT03_C0001G1263.

## C10-C20 isoprenoid biosynthesis, bacteria (module M00364, complete in this genome)
(1) Dimethylallyl diphosphate + Isopentenyl diphosphate <=> Geranyl diphosphate. Dimethylallyl diphosphate + Isopentenyl diphosphate <=> Diphosphate + Geranyl diphosphate (R01658, EC 2.5.1.1). Catalysed by geranylgeranyl diphosphate synthase, type I: QT03_C0001G1097.
(2) Geranyl diphosphate + Isopentenyl diphosphate <=> trans,trans-Farnesyl diphosphate. Geranyl diphosphate + Isopentenyl diphosphate <=> Diphosphate + trans,trans-Farnesyl diphosphate (R02003, EC 2.5.1.10). Catalysed by geranylgeranyl diphosphate synthase, type I: QT03_C0001G1097.
(3) trans,trans-Farnesyl diphosphate + Isopentenyl diphosphate <=> Geranylgeranyl diphosphate. trans,trans-Farnesyl diphosphate + Isopentenyl diphosphate <=> Diphosphate + Geranylgeranyl diphosphate (R02061, EC 2.5.1.29). Catalysed by geranylgeranyl diphosphate synthase, type I: QT03_C0001G1097.

## GDP-Man biosynthesis, Fru-6P => GDP-Man (module M01000, complete in this genome)
(1) D-Fructose 6-phosphate <=> D-Mannose 6-phosphate. D-Mannose 6-phosphate <=> D-Fructose 6-phosphate (R00772, EC 5.3.1.8). Catalysed by mannose-6-phosphate isomerase: QT03_C0001G0058.
(2) D-Mannose 6-phosphate <=> D-Mannose 1-phosphate (R01818, EC 5.4.2.8). Catalysed by phosphomannomutase / phosphoglucomutase: QT03_C0001G0998.
(3) D-Mannose 1-phosphate <=> GDP-mannose. GTP + D-Mannose 1-phosphate <=> Diphosphate + GDP-mannose (R00885, EC 2.7.7.13). Catalysed by mannose-1-phosphate guanylyltransferase: QT03_C0001G0622.

## De novo purine biosynthesis, PRPP + glutamine => IMP (module M00048, partly present)
(1) 5-Phospho-alpha-D-ribose 1-diphosphate + L-Glutamine <=> 5-Phosphoribosylamine. 5-Phosphoribosylamine + Diphosphate + L-Glutamate <=> L-Glutamine + 5-Phospho-alpha-D-ribose 1-diphosphate + H2O (R01072, EC 2.4.2.14). Catalysed by amidophosphoribosyltransferase: QT03_C0001G0303.
(2) 5-Phosphoribosylamine <=> 5'-Phosphoribosylglycinamide. ATP + 5-Phosphoribosylamine + Glycine <=> ADP + Orthophosphate + 5'-Phosphoribosylglycinamide (R04144, EC 6.3.4.13). Catalysed by phosphoribosylamine---glycine ligase: QT03_C0001G0102, QT03_C0001G0304.
(3) 5'-Phosphoribosylglycinamide <=> 5'-Phosphoribosyl-N-formylglycinamide. 10-Formyltetrahydrofolate + 5'-Phosphoribosylglycinamide <=> Tetrahydrofolate + 5'-Phosphoribosyl-N-formylglycinamide (R04325, EC 2.1.2.2). Catalysed by phosphoribosylglycinamide formyltransferase 1: QT03_C0001G0313.
(4) 5'-Phosphoribosyl-N-formylglycinamide <=> 2-(Formamido)-N1-(5'-phosphoribosyl)acetamidine. ATP + 5'-Phosphoribosyl-N-formylglycinamide + L-Glutamine + H2O <=> ADP + Orthophosphate + 2-(Formamido)-N1-(5'-phosphoribosyl)acetamidine + L-Glutamate (R04463, EC 6.3.5.3). Catalysed by phosphoribosylformylglycinamidine synthase subunit PurS: purL (QT03_C0001G0302); phosphoribosylformylglycinamidine synthase subunit PurQ / glutaminase: QT03_C0001G0300; phosphoribosylformylglycinamidine synthase subunit PurL: purL (QT03_C0001G0301).
(5) 2-(Formamido)-N1-(5'-phosphoribosyl)acetamidine <=> Aminoimidazole ribotide. ATP + 2-(Formamido)-N1-(5'-phosphoribosyl)acetamidine <=> ADP + Orthophosphate + Aminoimidazole ribotide (R04208, EC 6.3.3.1). Catalysed by phosphoribosylformylglycinamidine cyclo-ligase: QT03_C0001G0324.
(6) Aminoimidazole ribotide <=> 5-Carboxyamino-1-(5-phospho-D-ribosyl)imidazole. Reaction R07404. No gene is listed for this step.
(7) 5-Carboxyamino-1-(5-phospho-D-ribosyl)imidazole <=> 1-(5-Phospho-D-ribosyl)-5-amino-4-imidazolecarboxylate. Reaction R07405. No gene is listed for this step.
(8) 1-(5-Phospho-D-ribosyl)-5-amino-4-imidazolecarboxylate <=> 1-(5'-Phosphoribosyl)-5-amino-4-(N-succinocarboxamide)-imidazole. ATP + 1-(5-Phospho-D-ribosyl)-5-amino-4-imidazolecarboxylate + L-Aspartate <=> ADP + Orthophosphate + 1-(5'-Phosphoribosyl)-5-amino-4-(N-succinocarboxamide)-imidazole (R04591, EC 6.3.2.6). Catalysed by phosphoribosylaminoimidazole-succinocarboxamide synthase: QT03_C0001G0319.
(9) 1-(5'-Phosphoribosyl)-5-amino-4-(N-succinocarboxamide)-imidazole <=> 1-(5'-Phosphoribosyl)-5-amino-4-imidazolecarboxamide. 1-(5'-Phosphoribosyl)-5-amino-4-(N-succinocarboxamide)-imidazole <=> Fumarate + 1-(5'-Phosphoribosyl)-5-amino-4-imidazolecarboxamide (R04559, EC 4.3.2.2). Catalysed by adenylosuccinate lyase: QT03_C0001G0323.
(10) 1-(5'-Phosphoribosyl)-5-amino-4-imidazolecarboxamide <=> 1-(5'-Phosphoribosyl)-5-formamido-4-imidazolecarboxamide. 10-Formyltetrahydrofolate + 1-(5'-Phosphoribosyl)-5-amino-4-imidazolecarboxamide <=> Tetrahydrofolate + 1-(5'-Phosphoribosyl)-5-formamido-4-imidazolecarboxamide (R04560, EC 2.1.2.3). Catalysed by phosphoribosylaminoimidazolecarboxamide formyltransferase / IMP cyclohydrolase: QT03_C0001G0312.
(11) 1-(5'-Phosphoribosyl)-5-formamido-4-imidazolecarboxamide <=> IMP. IMP + H2O <=> 1-(5'-Phosphoribosyl)-5-formamido-4-imidazolecarboxamide (R01127, EC 3.5.4.10). Catalysed by phosphoribosylaminoimidazolecarboxamide formyltransferase / IMP cyclohydrolase: QT03_C0001G0312.

## Reductive pentose phosphate cycle (Calvin cycle) (module M00165, partly present)
(1) CO2 + D-Ribulose 1,5-bisphosphate <=> 3-Phospho-D-glycerate. Reaction R00024. No gene is listed for this step.
(2) 3-Phospho-D-glycerate <=> 3-Phospho-D-glyceroyl phosphate. ATP + 3-Phospho-D-glycerate <=> ADP + 3-Phospho-D-glyceroyl phosphate (R01512, EC 2.7.2.3). Catalysed by phosphoglycerate kinase: QT03_C0001G0963.
(3) 3-Phospho-D-glyceroyl phosphate <=> D-Glyceraldehyde 3-phosphate. D-Glyceraldehyde 3-phosphate + Orthophosphate + NAD+ <=> 3-Phospho-D-glyceroyl phosphate + NADH + H+ (R01061, EC 1.2.1.12). Catalysed by glyceraldehyde 3-phosphate dehydrogenase (phosphorylating): QT03_C0001G0226, QT03_C0001G0966.
(4) D-Glyceraldehyde 3-phosphate <=> Glycerone phosphate (R01015, EC 5.3.1.1). Catalysed by triosephosphate isomerase (TIM): QT03_C0001G1106.
(5) D-Glyceraldehyde 3-phosphate + Glycerone phosphate <=> D-Fructose 1,6-bisphosphate. Reaction R01068. No gene is listed for this step.
(6) D-Fructose 1,6-bisphosphate <=> D-Fructose 6-phosphate. D-Fructose 1,6-bisphosphate + H2O <=> D-Fructose 6-phosphate + Orthophosphate (R00762, EC 3.1.3.11). Catalysed by fructose-1,6-bisphosphatase I: QT03_C0001G0073.
(7) D-Fructose 6-phosphate + D-Glyceraldehyde 3-phosphate <=> D-Erythrose 4-phosphate + D-Xylulose 5-phosphate. Reaction R01067 (QT03_C0001G0404, QT03_C0001G0405), as in step 1 of module M00007.
(8) D-Erythrose 4-phosphate + Glycerone phosphate <=> Sedoheptulose 1,7-bisphosphate. Reaction R01829. No gene is listed for this step.
(9) From the product of step 7: D-Erythrose 4-phosphate + D-Fructose 6-phosphate <=> Sedoheptulose 7-phosphate + D-Glyceraldehyde 3-phosphate. Reaction R08575 (QT03_C0001G0402), as in step 2 of module M00007.
(10) From the product of step 8: Sedoheptulose 1,7-bisphosphate <=> Sedoheptulose 7-phosphate. Reaction R01845. No gene is listed for this step.
(11) Sedoheptulose 7-phosphate + D-Glyceraldehyde 3-phosphate <=> D-Ribose 5-phosphate + D-Xylulose 5-phosphate. Reaction R01641 (QT03_C0001G0404, QT03_C0001G0405), as in step 3 of module M00007.
(12) D-Ribose 5-phosphate <=> D-Ribulose 5-phosphate. Reaction R01056 (QT03_C0001G0770, rpiB), as in step 5 of module M00007.
(13) From the product of step 11: D-Xylulose 5-phosphate <=> D-Ribulose 5-phosphate. Reaction R01529 (QT03_C0001G0230), as in step 4 of module M00007.
(14) D-Ribulose 5-phosphate <=> D-Ribulose 1,5-bisphosphate. Reaction R01523. No gene is listed for this step.

## Deoxyribonucleotide biosynthesis, ADP/GDP/CDP/UDP => dATP/dGTP/dCTP/dUTP (module M00053, partly present)
(1) ADP <=> dADP. dADP + Thioredoxin disulfide + H2O <=> Thioredoxin + ADP (R02017, EC 1.17.4.1). Catalysed by ribonucleoside-diphosphate reductase alpha chain: QT03_C0001G0110.
(2) dADP <=> dATP. ATP + dADP <=> ADP + dATP (R01137, EC 2.7.4.6). Catalysed by nucleoside-diphosphate kinase: QT03_C0001G0898.
(3) New starting compound: GDP <=> dGDP. dGDP + Thioredoxin disulfide + H2O <=> GDP + Thioredoxin (R02019, EC 1.17.4.1). Catalysed by ribonucleoside-diphosphate reductase alpha chain: QT03_C0001G0110.
(4) dGDP <=> dGTP. ATP + dGDP <=> ADP + dGTP (R01857, EC 2.7.4.6). Catalysed by nucleoside-diphosphate kinase: QT03_C0001G0898.
(5) New starting compound: CDP <=> dCDP. dCDP + Thioredoxin disulfide + H2O <=> Thioredoxin + CDP (R02024, EC 1.17.4.1). Catalysed by ribonucleoside-diphosphate reductase alpha chain: QT03_C0001G0110.
(6) dCDP <=> dCTP. ATP + dCDP <=> ADP + dCTP (R02326, EC 2.7.4.6). Catalysed by nucleoside-diphosphate kinase: QT03_C0001G0898.
(7) New starting compound: UDP <=> dUDP. dUDP + Thioredoxin disulfide + H2O <=> Thioredoxin + UDP (R02018, EC 1.17.4.1). Catalysed by ribonucleoside-diphosphate reductase alpha chain: QT03_C0001G0110.
(8) dUDP <=> dUTP. ATP + dUDP <=> ADP + dUTP (R02331, EC 2.7.4.6). Catalysed by nucleoside-diphosphate kinase: QT03_C0001G0898.

## Gluconeogenesis, oxaloacetate => fructose-6P (module M00003, partly present)
(1) Oxaloacetate <=> Phosphoenolpyruvate. GTP + Oxaloacetate <=> GDP + Phosphoenolpyruvate + CO2 (R00431, EC 4.1.1.32). Catalysed by phosphoenolpyruvate carboxykinase (GTP): QT03_C0001G0267. Alternatively: ITP + Oxaloacetate <=> IDP + Phosphoenolpyruvate + CO2 (R00726, EC 4.1.1.32). Catalysed by phosphoenolpyruvate carboxykinase (GTP): QT03_C0001G0267.
(2) Phosphoenolpyruvate <=> 2-Phospho-D-glycerate. 2-Phospho-D-glycerate <=> Phosphoenolpyruvate + H2O (R00658, EC 4.2.1.11). Catalysed by enolase 1/2/3: QT03_C0001G0273.
(3) 2-Phospho-D-glycerate <=> 3-Phospho-D-glycerate (R01518, EC 5.4.2.12). Catalysed by 2,3-bisphosphoglycerate-independent phosphoglycerate mutase: QT03_C0001G1206.
(4) 3-Phospho-D-glycerate <=> 3-Phospho-D-glyceroyl phosphate. Reaction R01512 (QT03_C0001G0963), as in step 2 of module M00165.
(5) 3-Phospho-D-glyceroyl phosphate <=> D-Glyceraldehyde 3-phosphate. Reaction R01061 (QT03_C0001G0226, QT03_C0001G0966), as in step 3 of module M00165.
(6) D-Glyceraldehyde 3-phosphate <=> Glycerone phosphate. Reaction R01015 (QT03_C0001G1106), as in step 4 of module M00165.
(7) Glycerone phosphate + D-Glyceraldehyde 3-phosphate <=> D-Fructose 1,6-bisphosphate. Reaction R01068. No gene is listed for this step.
(8) D-Fructose 1,6-bisphosphate <=> D-Fructose 6-phosphate. Reaction R00762 (QT03_C0001G0073), as in step 6 of module M00165.

## Riboflavin biosynthesis, plants and bacteria, GTP => riboflavin/FMN/FAD (module M00125, partly present)
(1) GTP <=> 2,5-Diamino-6-(5-phospho-D-ribosylamino)pyrimidin-4(3H)-one. GTP + 4 H2O <=> Formate + 2,5-Diamino-6-(5-phospho-D-ribosylamino)pyrimidin-4(3H)-one + 2 Orthophosphate (R00425, EC 3.5.4.25). Catalysed by 3,4-dihydroxy 2-butanone 4-phosphate synthase / GTP cyclohydrolase II: QT03_C0001G1370.
(2) 2,5-Diamino-6-(5-phospho-D-ribosylamino)pyrimidin-4(3H)-one <=> 5-Amino-6-(5'-phosphoribosylamino)uracil. 2,5-Diamino-6-(5-phospho-D-ribosylamino)pyrimidin-4(3H)-one + H2O <=> 5-Amino-6-(5'-phosphoribosylamino)uracil + Ammonia (R03459, EC 3.5.4.26). Catalysed by diaminohydroxyphosphoribosylaminopyrimidine deaminase / 5-amino-6-(5-phosphoribosylamino)uracil reductase: QT03_C0001G1131.
(3) 5-Amino-6-(5'-phosphoribosylamino)uracil <=> 5-Amino-6-(5'-phospho-D-ribitylamino)uracil. 5-Amino-6-(5'-phospho-D-ribitylamino)uracil + NADP+ <=> 5-Amino-6-(5'-phosphoribosylamino)uracil + NADPH + H+ (R03458, EC 1.1.1.193). Catalysed by diaminohydroxyphosphoribosylaminopyrimidine deaminase / 5-amino-6-(5-phosphoribosylamino)uracil reductase: QT03_C0001G1131.
(4) 5-Amino-6-(5'-phospho-D-ribitylamino)uracil <=> 5-Amino-6-(1-D-ribitylamino)uracil. Reaction R07280. No gene is listed for this step.
(5) New starting compound: D-Ribulose 5-phosphate <=> L-3,4-Dihydroxybutan-2-one 4-phosphate. D-Ribulose 5-phosphate <=> L-3,4-Dihydroxybutan-2-one 4-phosphate + Formate (R07281, EC 4.1.99.12). Catalysed by 3,4-dihydroxy 2-butanone 4-phosphate synthase / GTP cyclohydrolase II: QT03_C0001G1370.
(6) 5-Amino-6-(1-D-ribitylamino)uracil + L-3,4-Dihydroxybutan-2-one 4-phosphate <=> 6,7-Dimethyl-8-(D-ribityl)lumazine. 5-Amino-6-(1-D-ribitylamino)uracil + L-3,4-Dihydroxybutan-2-one 4-phosphate <=> 6,7-Dimethyl-8-(D-ribityl)lumazine + 2 H2O + Orthophosphate (R04457, EC 2.5.1.78). Catalysed by 6,7-dimethyl-8-ribityllumazine synthase: QT03_C0001G0832.
(7) 6,7-Dimethyl-8-(D-ribityl)lumazine <=> Riboflavin. 2 6,7-Dimethyl-8-(D-ribityl)lumazine <=> Riboflavin + 5-Amino-6-(1-D-ribitylamino)uracil (R00066, EC 2.5.1.9). Catalysed by riboflavin synthase: ribC (QT03_C0001G0833).
(8) Riboflavin <=> FMN. Reaction R00549. No gene is listed for this step.
(9) FMN <=> FAD. ATP + FMN <=> Diphosphate + FAD (R00161, EC 2.7.7.2). Catalysed by FAD synthetase: QT03_C0001G0433.

## Pentose phosphate pathway (Pentose phosphate cycle) (module M00004, partly present)
(1) beta-D-Glucose 6-phosphate <=> D-Glucono-1,5-lactone 6-phosphate. Reaction R02736 or R10907. No gene is listed for this step.
(2) D-Glucono-1,5-lactone 6-phosphate <=> 6-Phospho-D-gluconate. Reaction R02035. No gene is listed for this step.
(3) 6-Phospho-D-gluconate <=> D-Ribulose 5-phosphate. Reaction R01528 or R10221. No gene is listed for this step.
(4) D-Ribulose 5-phosphate <=> D-Xylulose 5-phosphate. Reaction R01529 (QT03_C0001G0230), as in step 4 of module M00007.
(5) From the product of step 3: D-Ribulose 5-phosphate <=> D-Ribose 5-phosphate. Reaction R01056 (QT03_C0001G0770, rpiB), as in step 5 of module M00007.
(6) D-Ribose 5-phosphate + D-Xylulose 5-phosphate <=> Sedoheptulose 7-phosphate + D-Glyceraldehyde 3-phosphate. Reaction R01641 (QT03_C0001G0404, QT03_C0001G0405), as in step 3 of module M00007.
(7) Sedoheptulose 7-phosphate + D-Glyceraldehyde 3-phosphate <=> D-Erythrose 4-phosphate + D-Fructose 6-phosphate. Reaction R08575 (QT03_C0001G0402), as in step 2 of module M00007.
(8) D-Erythrose 4-phosphate + D-Xylulose 5-phosphate <=> D-Fructose 6-phosphate + D-Glyceraldehyde 3-phosphate. Reaction R01067 (QT03_C0001G0404, QT03_C0001G0405), as in step 1 of module M00007.
(9) D-Fructose 6-phosphate <=> alpha-D-Glucose 6-phosphate. alpha-D-Glucose 6-phosphate <=> D-Fructose 6-phosphate (R13199, EC 5.3.1.9). Catalysed by glucose-6-phosphate isomerase, archaeal: QT03_C0001G0964.
(10) alpha-D-Glucose 6-phosphate <=> beta-D-Glucose 6-phosphate (R02739, EC 5.3.1.9). Catalysed by glucose-6-phosphate isomerase, archaeal: QT03_C0001G0964.

## Coenzyme A biosynthesis, archaea, 2-oxoisovalerate => 4-phosphopantoate => CoA (module M00914, partly present)
(1) 3-Methyl-2-oxobutanoic acid <=> 2-Dehydropantoate. 5,10-Methylenetetrahydrofolate + 3-Methyl-2-oxobutanoic acid + H2O <=> Tetrahydrofolate + 2-Dehydropantoate (R01226, EC 2.1.2.11). Catalysed by 3-methyl-2-oxobutanoate hydroxymethyltransferase: panB (QT03_C0001G0398).
(2) 2-Dehydropantoate <=> (R)-Pantoate. (R)-Pantoate + NADP+ <=> 2-Dehydropantoate + NADPH + H+ (R02472, EC 1.1.1.169). Catalysed by 2-dehydropantoate 2-reductase: QT03_C0001G0401.
(3) (R)-Pantoate <=> (R)-4-Phosphopantoate. ATP + (R)-Pantoate <=> ADP + (R)-4-Phosphopantoate (R09378, EC 2.7.1.169). Catalysed by pantoate kinase: QT03_C0001G0029.
(4) (R)-4-Phosphopantoate <=> D-4'-Phosphopantothenate. ATP + (R)-4-Phosphopantoate + beta-Alanine <=> AMP + Diphosphate + D-4'-Phosphopantothenate (R09379, EC 6.3.2.36). Catalysed by 4-phosphopantoate---beta-alanine ligase: QT03_C0001G0028.
(5) D-4'-Phosphopantothenate <=> (R)-4'-Phosphopantothenoyl-L-cysteine. CTP + D-4'-Phosphopantothenate + L-Cysteine <=> CMP + Diphosphate + (R)-4'-Phosphopantothenoyl-L-cysteine (R04231, EC 6.3.2.5). Catalysed by phosphopantothenoylcysteine decarboxylase / phosphopantothenate---cysteine ligase: QT03_C0001G0960.
(6) (R)-4'-Phosphopantothenoyl-L-cysteine <=> Pantetheine 4'-phosphate. (R)-4'-Phosphopantothenoyl-L-cysteine <=> Pantetheine 4'-phosphate + CO2 (R03269, EC 4.1.1.36). Catalysed by phosphopantothenoylcysteine decarboxylase / phosphopantothenate---cysteine ligase: QT03_C0001G0960.
(7) Pantetheine 4'-phosphate <=> Dephospho-CoA. ATP + Pantetheine 4'-phosphate <=> Diphosphate + Dephospho-CoA (R03035, EC 2.7.7.3). Catalysed by pantetheine-phosphate adenylyltransferase: QT03_C0001G0994.
(8) Dephospho-CoA <=> CoA. Reaction R12608. No gene is listed for this step.

## NAD biosynthesis, aspartate => quinolinate => NAD (module M00115, partly present)
(1) L-Aspartate <=> Iminoaspartate. L-Aspartate + NAD+ <=> Iminoaspartate + NADH + H+ (R07410, EC 1.4.1.21). Catalysed by aspartate dehydrogenase: QT03_C0001G0281. Alternatively: L-Aspartate + NADP+ <=> Iminoaspartate + NADPH + H+ (R07407, EC 1.4.1.21). Catalysed by aspartate dehydrogenase: QT03_C0001G0281.
(2) Iminoaspartate <=> Quinolinate. Quinolinate + 2 H2O + Orthophosphate <=> Iminoaspartate + Glycerone phosphate (R04292, EC 2.5.1.72). Catalysed by quinolinate synthase: QT03_C0001G0278.
(3) Quinolinate <=> Nicotinate D-ribonucleotide. Nicotinate D-ribonucleotide + Diphosphate + CO2 <=> Quinolinate + 5-Phospho-alpha-D-ribose 1-diphosphate (R03348, EC 2.4.2.19). Catalysed by nicotinate-nucleotide pyrophosphorylase (carboxylating): QT03_C0001G0283.
(4) Nicotinate D-ribonucleotide <=> Deamino-NAD+. ATP + Nicotinate D-ribonucleotide <=> Diphosphate + Deamino-NAD+ (R03005, EC 2.7.7.1). Catalysed by nicotinamide-nucleotide adenylyltransferase: QT03_C0001G0282.
(5) Deamino-NAD+ <=> NAD+. ATP + Deamino-NAD+ + Ammonia <=> AMP + Diphosphate + NAD+ (R00189, EC 6.3.1.5). Catalysed by NAD+ synthase: nadE (QT03_C0001G1067).

## C5 isoprenoid biosynthesis, mevalonate pathway (module M00095, partly present)
(1) Acetyl-CoA <=> Acetoacetyl-CoA. 2 Acetyl-CoA <=> CoA + Acetoacetyl-CoA (R00238, EC 2.3.1.9). Catalysed by acetyl-CoA C-acetyltransferase: QT03_C0001G1026.
(2) Acetoacetyl-CoA + Acetyl-CoA <=> (S)-3-Hydroxy-3-methylglutaryl-CoA. (S)-3-Hydroxy-3-methylglutaryl-CoA + CoA <=> Acetyl-CoA + H2O + Acetoacetyl-CoA (R01978, EC 2.3.3.10). Catalysed by hydroxymethylglutaryl-CoA synthase: QT03_C0001G1024.
(3) (S)-3-Hydroxy-3-methylglutaryl-CoA <=> (R)-Mevalonate. Reaction R02082. No gene is listed for this step.
(4) (R)-Mevalonate <=> (R)-5-Phosphomevalonate. ATP + (R)-Mevalonate <=> ADP + (R)-5-Phosphomevalonate (R02245, EC 2.7.1.36). Catalysed by mevalonate kinase: QT03_C0001G1031.
(5) (R)-5-Phosphomevalonate <=> (R)-5-Diphosphomevalonate. ATP + (R)-5-Phosphomevalonate <=> ADP + (R)-5-Diphosphomevalonate (R03245, EC 2.7.4.2). Catalysed by phosphomevalonate kinase: QT03_C0001G1034.
(6) (R)-5-Diphosphomevalonate <=> Isopentenyl diphosphate. ATP + (R)-5-Diphosphomevalonate <=> ADP + Orthophosphate + Isopentenyl diphosphate + CO2 (R01121, EC 4.1.1.33). Catalysed by diphosphomevalonate decarboxylase: QT03_C0001G1032.
(7) Isopentenyl diphosphate <=> Dimethylallyl diphosphate (R01123, EC 5.3.3.2). Catalysed by isopentenyl-diphosphate Delta-isomerase: QT03_C0001G1035.

## Pyrimidine deoxyribonucleotide biosynthesis, UDP => dTTP (module M00938, partly present)
(1) UDP <=> dUDP. Reaction R02018 (QT03_C0001G0110), as in step 7 of module M00053.
(2) dUDP <=> dUTP. Reaction R02331 (QT03_C0001G0898), as in step 8 of module M00053.
(3) dUTP <=> dUMP. dUTP + H2O <=> dUMP + Diphosphate (R02100, EC 3.6.1.23). Catalysed by dUTP diphosphatase: QT03_C0001G0899.
(4) dUMP <=> dTMP. Reaction R02101 or R06613. No gene is listed for this step.
(5) dTMP <=> dTDP. ATP + dTMP <=> ADP + dTDP (R02094, EC 2.7.4.9). Catalysed by dTMP kinase: QT03_C0001G1153.
(6) dTDP <=> dTTP. ATP + dTDP <=> ADP + dTTP (R02093, EC 2.7.4.6). Catalysed by nucleoside-diphosphate kinase: QT03_C0001G0898.

## Guanine ribonucleotide biosynthesis, IMP => GDP,GTP (module M00050, partly present)
(1) IMP <=> Xanthosine 5'-phosphate. IMP + NAD+ + H2O <=> Xanthosine 5'-phosphate + NADH + H+ (R01130, EC 1.1.1.205). Catalysed by IMP dehydrogenase: QT03_C0001G0439.
(2) Xanthosine 5'-phosphate <=> GMP. ATP + Xanthosine 5'-phosphate + Ammonia <=> AMP + Diphosphate + GMP (R01230, EC 6.3.5.2). Catalysed by GMP synthase (glutamine-hydrolysing): guaA (QT03_C0001G0465). Alternatively: ATP + Xanthosine 5'-phosphate + L-Glutamine + H2O <=> AMP + Diphosphate + GMP + L-Glutamate (R01231, EC 6.3.5.2). Catalysed by GMP synthase (glutamine-hydrolysing): guaA.
(3) GMP <=> GDP. Reaction R00332. No gene is listed for this step.
(4) GDP <=> GTP. ATP + GDP <=> ADP + GTP (R00330, EC 2.7.4.6). Catalysed by nucleoside-diphosphate kinase: QT03_C0001G0898.

## Glycine cleavage system (module M00621, partly present)
(1) Glycine + Lipoylprotein <=> [Protein]-S8-aminomethyldihydrolipoyllysine + CO2 (R03425, EC 1.4.4.2). Catalysed by glycine cleavage system P protein (glycine dehydrogenase) subunit 1: QT03_C0001G0345; glycine cleavage system P protein (glycine dehydrogenase) subunit 2: QT03_C0001G0346.
(2) [Protein]-S8-aminomethyldihydrolipoyllysine + Tetrahydrofolate <=> Dihydrolipoylprotein + 5,10-Methylenetetrahydrofolate + Ammonia (R04125, EC 2.1.2.10). Catalysed by glycine cleavage system T protein (aminomethyltransferase): QT03_C0001G0343.
(3) Dihydrolipoylprotein <=> Lipoylprotein. Reaction R03815. No gene is listed for this step.
(4) From the substrate of step 2: Glycine + Tetrahydrofolate <=> Ammonia + 5,10-Methylenetetrahydrofolate. Glycine + Tetrahydrofolate + NAD+ <=> 5,10-Methylenetetrahydrofolate + Ammonia + CO2 + NADH + H+ (R01221, EC 1.4.1.27). Catalysed by glycine cleavage system P protein (glycine dehydrogenase) subunit 1: QT03_C0001G0345; glycine cleavage system P protein (glycine dehydrogenase) subunit 2: QT03_C0001G0346; glycine cleavage system T protein (aminomethyltransferase): QT03_C0001G0343; glycine cleavage system H protein: gcvH (QT03_C0001G0344).

## dTDP-L-Rha biosynthesis, Glc-1P => dTDP-L-Rha (module M00793, partly present)
(1) D-Glucose 1-phosphate <=> dTDP-glucose. dTTP + D-Glucose 1-phosphate <=> Diphosphate + dTDP-glucose (R02328, EC 2.7.7.24). Catalysed by glucose-1-phosphate thymidylyltransferase: rbfA (QT03_C0001G0575), gcd1 (QT03_C0001G0613); UDP-N-acetylglucosamine diphosphorylase / glucose-1-phosphate thymidylyltransferase / UDP-N-acetylgalactosamine diphosphorylase / glucosamine-1-phosphate N-acetyltransferase / galactosamine-1-phosphate N-acetyltransferase: QT03_C0001G0478, QT03_C0001G1263.
(2) dTDP-glucose <=> dTDP-4-oxo-6-deoxy-D-glucose. dTDP-glucose <=> dTDP-4-oxo-6-deoxy-D-glucose + H2O (R06513, EC 4.2.1.46). Catalysed by dTDP-glucose 4,6-dehydratase: QT03_C0001G0568.
(3) dTDP-4-oxo-6-deoxy-D-glucose <=> dTDP-4-dehydro-beta-L-rhamnose. Reaction R06514. No gene is listed for this step.
(4) dTDP-4-dehydro-beta-L-rhamnose <=> dTDP-L-rhamnose. dTDP-L-rhamnose + NADP+ <=> dTDP-4-dehydro-beta-L-rhamnose + NADPH + H+ (R02777, EC 1.1.1.133). Catalysed by dTDP-4-dehydrorhamnose reductase: QT03_C0001G0587, QT03_C0001G0592.

## Ornithine-ammonia cycle (module M00978, partly present)
(1) Ammonia <=> L-Glutamine. ATP + L-Glutamate + Ammonia <=> ADP + Orthophosphate + L-Glutamine (R00253, EC 6.3.1.2). Catalysed by glutamine synthetase: QT03_C0001G1086.
(2) L-Glutamine <=> Carbamoyl phosphate. Reaction R00575 (carB, carA), as in step 1 of module M00051.
